# Cardiolipin Biosynthesis CL(18:2(9Z,12Z)/18:2(9Z,11Z)/18:2(9Z,11Z)/16:0) (SMP0217585)

Organism: Homo sapiens
Category: Metabolite Pathway / Metabolic

## Description
Cardiolipin (CL) is an important component of the inner mitochondrial membrane where it constitutes about 20% of the total lipid composition. It is essential for the optimal function of numerous enzymes that are involved in mitochondrial energy metabolism (Wikipedia). Cardiolipin biosynthesis occurs mainly in the mitochondria, but there also exists an alternative synthesis route for CDP-diacylglycerol that takes place in the endoplasmic reticulum. This second route may supplement this pathway. All membrane-localized enzymes are coloured dark green in the image. First, dihydroxyacetone phosphate (or glycerone phosphate) from glycolysis is used by the cytosolic enzyme glycerol-3-phosphate dehydrogenase [NAD(+)] to synthesize sn-glycerol 3-phosphate. Second, the mitochondrial outer membrane enzyme glycerol-3-phosphate acyltransferase esterifies an acyl-group to the sn-1 position of sn-glycerol 3-phosphate to form 1-acyl-sn-glycerol 3-phosphate (lysophosphatidic acid or LPA). Third, the enzyme 1-acyl-sn-glycerol-3-phosphate acyltransferase converts LPA into phosphatidic acid (PA or 1,2-diacyl-sn-glycerol 3-phosphate) by esterifying an acyl-group to the sn-2 position of the glycerol backbone. PA is then transferred to the inner mitochondrial membrane to continue cardiolipin synthesis. Fourth, magnesium-dependent phosphatidate cytidylyltransferase catalyzes the conversion of PA into CDP-diacylglycerol. Fifth, CDP-diacylglycerol--glycerol-3-phosphate 3-phosphatidyltransferase synthesizes phosphatidylglycerophosphate (PGP). Sixth, phosphatidylglycerophosphatase and protein-tyrosine phosphatase dephosphorylates PGP to form phosphatidylglycerol (PG). Last, cardiolipin synthase catalyzes the synthesis of cardiolipin by transferring a phosphatidyl group from a second CDP-diacylglycerol to PG. It requires a divalent metal cation cofactor.

## References
PMID 16678169, PMID 21173190, PMID 22409430, PMID 18238778, PMID 16460752, PMID 24549054, PMID 7772607, PMID 14702039, PMID 17974005